(4Z,7Z,10Z,13Z,16Z)-docosapentaenoate biosynthesis (6-desaturase) in an organism or community that the file does not name
Subsystem of Generated from BioCyc Pathway/Genome Database (SystemsBioinformatics/pub-data), a genome-scale metabolic model of an organism or community that the file does not name. It holds 5 reactions and 18 genes.
The model file names no subsystems; reactions are grouped by the subsystem or pathway that their identifiers have in BiGG, VMH, KEGG or MetaCyc, so a group may be only a fragment of its pathway.

1. RXN-17109, EC 1.1.1.330
   (9Z,12Z,15Z,18Z)-3-oxotetracosatetraenoyl-CoA + NADPH + H+ -> (3R,9Z,12Z,15Z,18Z)-3-hydroxytetracosatetraenoyl-CoA + NADP+  (CCO-CYTOSOL)
   Genes: (BP0772) or (BP1150)
   Note: BIOCYC: RXN-17109

2. RXN-16112, EC 1.1.1.330
   (3R,7Z,10Z,13Z,16Z)-3-hydroxydocosatetraenoyl-CoA + NADP+ <-> (7Z,10Z,13Z,16Z)-3-oxodocosatetraenoyl-CoA + NADPH + H+  (CCO-CYTOSOL)
   Genes: (BP0772) or (BP1150)
   Note: BIOCYC: RXN-16112

3. RXN-17114, EC 4.2.1.17
   (2E,6Z,9Z,12Z,15Z,18Z)-tetracosahexaenoyl-CoA + H2O -> (3S,6Z,9Z,12Z,15Z,18Z)-3-hydroxytetracosapentaenoyl-CoA  (CCO-CYTOSOL)
   Genes: (BP3304) or (BP3277) or (BP3198) or (BP2677) or (BP2550) or (BP1808) or (BP1782) or (BP1702) or (BP0669) or (BP0635) or (BP0417) or (BP0309) or (BP0145) or (BP0029)
   Note: BIOCYC: RXN-17114

4. RXN-17115, EC 1.1.1.-
   (3S,6Z,9Z,12Z,15Z,18Z)-3-hydroxytetracosapentaenoyl-CoA + NAD+ <-> (6Z,9Z,12Z,15Z,18Z)-3-oxotetracosapentaenoyl-CoA + NADH + H+  (CCO-CYTOSOL)
   Genes: BP1917
   Note: BIOCYC: RXN-17115

5. rxn07743, EC 2.3.1.16
   (6Z,9Z,12Z,15Z,18Z)-3-oxotetracosapentaenoyl-CoA + coenzyme A -> (4Z,7Z,10Z,13Z,16Z)-docosapentaenoyl-CoA + acetyl-CoA  (CCO-CYTOSOL)
   Genes: BP2759
   Note: BIOCYC: RXN-17116